Citric acid cycle in Enterococcus avium ATCC 14025
Subsystem of AGORA 1.03 Enterococcus avium ATCC 14025, a genome-scale metabolic model of Enterococcus avium ATCC 14025. It holds 9 reactions and 8 genes.

- Citrate ⇌ Isocitrate in the cytosol. Aconitase (EC 4.2.1.3), encoded by 1140002.3.peg.4384.
- cis-Aconitate + H2O ⇌ Isocitrate in the cytosol. aconitase (half-reaction B, Isocitrate hydro-lyase) (EC 4.2.1.3), encoded by g.29873.CDS.2334 and unknown gene.
- Isocitrate + NADP+ → 2-Oxoglutarate + CO2 + NADPH in the cytosol. Isocitrate Dehydrogenase (NADP), encoded by 1140002.3.peg.4383.
- Citrate ⇌ cis-Aconitate + H2O in the cytosol. aconitase (half-reaction A, Citrate hydro-lyase) (EC 4.2.1.3), encoded by unknown gene and g.29873.CDS.2334.
- Fumarate + H2O ⇌ (S)-malate(2-) in the cytosol. Fumarase (EC 4.2.1.2), encoded by 1140002.3.peg.3340.
- (S)-malate(2-) + NAD+ → CO2 + NADH + pyruvate in the cytosol. malic enzyme (NAD) (EC 1.1.1.38, 1.1.1.39), encoded by g.29873.CDS.1902.
- Citrate + CoA + H+ ⇌ Acetyl-CoA + H2O + Oxaloacetate in the cytosol. Oxaloacetate synthase, reversible, encoded by 1140002.3.peg.4385.
- ITP(3-) + Oxaloacetate → CO2 + IDP(3-) + Phosphoenolpyruvate in the cytosol. ITP oxaloacetate carboxy lyase adding ITP phosphoenolpyruvate forming, irreversible, encoded by g.29873.CDS.3625.
- ATP + Oxaloacetate ⇌ ADP + CO2 + Phosphoenolpyruvate in the cytosol. phosphoenolpyruvate carboxykinase, encoded by 1140002.3.peg.2359.